A KEGG organism pathway
Organism: Hymenobacter sp. DG25A (Prokaryotes > Bacteria > Bacteroidota > Hymenobacter)
The steps and any description are KEGG's general ones. This genome's genes are matched to them by orthology.

Reactions:
  Malonyl-CoA + Acyl-carrier protein => Malonyl-[acyl-carrier protein]. Malonyl-CoA + Acyl-carrier protein <=> CoA + Malonyl-[acyl-carrier protein] (R01626, EC 2.3.1.39). Catalysed by [acyl-carrier-protein] S-malonyltransferase: AM218_09230.

Other genes on the map:
  AM218_10665: acyl carrier protein [K02078]
  AM218_12690: acyl carrier protein [K02078]
  AM218_07425: fatty acid desaturase [K03921; EC 1.14.19.2, 1.14.19.11, 1.14.19.26]

This pathway is Mycolic acid biosynthesis - Hymenobacter sp. DG25A.
KEGG pathway hye00074
Class: Metabolism > Lipid metabolism

Mycolic acids are alpha-alkyl, beta-hydroxy long-chain fatty acids, which are essential components of the cell walls of mycobacteria and related bacteria such as Nocardia and Rhodococcus. The structures of mycolic acids are composed of a meromycolic chain and an alpha-branch. Functional groups and carbon chain lengths vary depending on the genus, species and strain levels of bacteria. Corynebacteria also synthesize mycolic acids, called corynomycolic acids, which are shorter and less modified than mycobacterial mycolic acids. In mycobacteria, the biosynthetic pathway starts with de novo synthesis and elongation of fatty acids by FAS I and FAS II, respectively. FAS II products undergo further elongation, desaturation and modification to produce meromycolic acids, while carboxylation of very-long-chain acyl-CoA further elongated by FAS I yields carboxyacyl-CoA (alpha-branch). Mycolic beta-ketoester formed by condensation of the activated meromycolic chain and the carboxylated acyl chain, upon reduction, leads to the mature mycolate, TMM (trehalose monomycolate). Mycolyltransferase (Ag85) then catalyzes the transfer of a mycolate from TMM to the cell wall arabinogalactan and to other TMMs to form mAGP and TDM (trehalose dimycolate), respectively.
